Lactobacillus mali KCTC 3596 = DSM 20444 (Tjmoutinho/Lactobacillus): Pentose phosphate pathway
Organism: Liquorilactobacillus mali KCTC 3596 = DSM 20444
12 reactions and 15 genes.
The model file names no subsystems; reactions are grouped by the subsystem or pathway that their identifiers have in BiGG, VMH, KEGG or MetaCyc, so a group may be only a fragment of its pathway.

- ATP + D-Ribose <-> ADP + H+ + ribose-5-phosphate in the cytosol. ATP:D-ribose 5-phosphotransferase (EC 2.7.1.15), encoded by 1046596_._6_._peg_._2045.
- ATP + ribose-5-phosphate <-> AMP + H+ + PRPP in the cytosol. ATP:D-ribose-5-phosphate diphosphotransferase (EC 2.7.6.1), encoded by 1046596_._6_._peg_._548 or 1046596_._6_._peg_._619.
- Glyceraldehyde3-phosphate + Sedoheptulose7-phosphate <-> ribose-5-phosphate + D-Xylulose5-phosphate in the cytosol. Sedoheptulose-7-phosphate:D-glyceraldehyde-3-phosphate glycolaldehyde transferase (EC 2.2.1.1), encoded by 1046596_._6_._peg_._731.
- D-Ribulose5-phosphate <-> D-Xylulose5-phosphate in the cytosol. D-Ribulose-5-phosphate 3-epimerase (EC 5.1.3.1), encoded by (1046596_._6_._peg_._1131 or 1046596_._6_._peg_._733) or 1046596_._6_._peg_._2241.
- Phosphate + D-Xylulose5-phosphate -> H2O + Glyceraldehyde3-phosphate + Acetylphosphate in the cytosol. D-Xylulose 5-phosphate D-glyceraldehyde-3-phosphate-lyase (adding phosphate; acetyl-phosphate-forming) (EC 4.1.2.22, 4.1.2.9), encoded by 1046596_._6_._peg_._184.
- Glyceraldehyde3-phosphate + Sedoheptulose7-phosphate <-> D-fructose-6-phosphate + D-Erythrose4-phosphate in the cytosol. sedoheptulose-7-phosphate:D-glyceraldehyde-3-phosphate glyceronetransferase (EC 2.2.1.2), encoded by 1046596_._6_._peg_._2067 or 1046596_._6_._peg_._732.
- ATP + 2-keto-3-deoxygluconate <-> ADP + H+ + 2-Keto-3-deoxy-6-phosphogluconate in the cytosol. ATP:2-dehydro-3-deoxy-D-gluconate 6-phosphotransferase (EC 2.7.1.178, 2.7.1.45), encoded by 1046596_._6_._peg_._162.
- ATP + Glycerate <-> ADP + H+ + 2-Phospho-D-glycerate in the cytosol. ATP:(R)-glycerate 2-phosphotransferase (EC 2.7.1.-, 2.7.1.165, 2.7.1.31), encoded by 1046596_._6_._peg_._2096.
- ADP + H+ + deoxyribose-5-phosphate <-> ATP + Thyminose in the cytosol. Deoxyribokinase (EC 2.7.1.15), encoded by 1046596_._6_._peg_._2045.
- NADP + beta-D-Glucose 6-phosphate <-> NADPH + H+ + 6-phospho-D-glucono-1-5-lactone in the cytosol. beta-D-Glucose-6-phosphate:NADP+ 1-oxoreductase (EC 1.1.1.49), encoded by 1046596_._6_._peg_._112.
- H2O + 6-phospho-D-glucono-1-5-lactone -> H+ + 6-Phospho-D-gluconate in the cytosol. 6-Phospho-D-glucono-1,5-lactone lactonohydrolase (EC 3.1.1.31), encoded by 1046596_._6_._peg_._43.
- NADP + 6-Phospho-D-gluconate -> NADPH + CO2 + D-Ribulose5-phosphate in the cytosol. 6-Phospho-D-gluconate:NADP+ 2-oxidoreductase (decarboxylating) (EC 1.1.1.351, 1.1.1.44), encoded by 1046596_._6_._peg_._2310.